One subsystem of 1965551.0 (lanl/friendlyNets), a genome-scale metabolic model of Faecalibacterium sp. An122: 5 reactions and 5 genes.
The model file names no subsystems; reactions are grouped by the subsystem or pathway that their identifiers have in BiGG, VMH, KEGG or MetaCyc, so a group may be only a fragment of its pathway.

- ATP + D-fructose-1-phosphate -> ADP + H+ + D-fructose-1,6-bisphosphate in the cytosol. ATP:D-fructose-1-phosphate 6-phosphotransferase (EC 2.7.1.56), encoded by WP_087382207.1.
- L-Rhamnulose + ATP -> L-Rhamnulose 1-phosphate + ADP + H+ in the cytosol. ATP:L-rhamnulose 1-phosphotransferase (EC 2.7.1.5), encoded by WP_087384993.1.
- L-Rhamnulose 1-phosphate <-> Glycerone-phosphate + L-Lactaldehyde in the cytosol. L-Rhamnulose-1-phosphate lactaldehyde-lyase (EC 4.1.2.19), encoded by WP_087364844.1.
- D-fructose-1-phosphate <-> D-Glyceraldehyde + Glycerone-phosphate in the cytosol. D-Fructose 1-phosphate D-glyceraldehyde-3-phosphate-lyase (EC 4.1.2.13), encoded by WP_087247726.1.
- D-mannose-6-phosphate <-> D-Mannose1-phosphate in the cytosol. D-Mannose 6-phosphate 1,6-phosphomutase (EC 5.4.2.8), encoded by WP_087246244.1.

Genes: WP_087382207.1, WP_087384993.1, WP_087247726.1, WP_087364844.1, WP_087246244.1

Subsystem: Fructose and mannose metabolism